One subsystem of AGORA2 Acinetobacter baumannii AB900, a genome-scale metabolic model of Acinetobacter baumannii AB900, version 2.01: 3 reactions and 3 genes.

reaction | equation | compartment | EC | gene rule | PMID
6, 7-Dihydropteridine Reductase | 6,7-dihydrobiopterin + H+ + NADH → NAD+ + 5,6,7,8-tetrahydrobiopterin | cytosol | 1.5.1.34 | ABBFB_RS18045 or ABBFB_RS04220 | -
GTP Cyclohydrolase I | GTP + H2O → 7,8-dihydroneopterin 3-triphosphate(4-) + Formate + H+ | cytosol | 3.5.4.16 | 557601.3.1787_1.peg | -
NADPH:6, 7-Dihydropteridine Oxidoreductase Ec:1.5.1.34 | 6,7-dihydrobiopterin + H+ + NADPH → NADP+ + 5,6,7,8-tetrahydrobiopterin | cytosol | - | ABBFB_RS18045 or ABBFB_RS04220 | -

Subsystem: Tetrahydrobiopterin metabolism